Streptomycin biosynthesis - Salmonella enterica subsp. enterica serovar Bovismorbificans
KEGG pathway senb00521
Organism: Salmonella enterica subsp. enterica serovar Bovismorbificans (Prokaryotes > Bacteria > Enterobacteria > Salmonella)
The steps and any description are KEGG's general ones. This genome's genes are matched to them by orthology.
Class: Metabolism > Biosynthesis of other secondary metabolites

Streptomycin is an aminocyclitol-aminoglycoside antibiotic produced by Streptomyces griseus. Streptomycin consists of aminocyclitol (streptidine), 6-deoxyhexose (streptose), and N-methyl-L-glucosamine moieties, which are formed by independent biosynthetic pathways. All of the moieties are derived from D-glucose. The streptidine moiety is synthesized via myo-inositol, which is then oxidized at C-1 and transaminated to give scyllo-inosamine. After phosphorylation, the compound is transamidinated by arginine. The same procedure is repeated at the C-3 position. The streptose moiety is made from D-glucose via a dTDP-glucose pathway. The exact biosynthetic route for the N-methyl-L-glucosamine moiety is unknown, though the biosynthetic gene cluster have been proposed.

[dTDP-L-Rha biosynthesis, Glc-1P => dTDP-L-Rha (module M00793, complete in this genome)]
1. D-Glucose 1-phosphate => dTDP-glucose. dTTP + D-Glucose 1-phosphate <=> Diphosphate + dTDP-glucose (R02328, EC 2.7.7.24). Catalysed by glucose-1-phosphate thymidylyltransferase: rfbA (BN855_21840), BN855_40010.
2. dTDP-glucose => dTDP-4-oxo-6-deoxy-D-glucose. dTDP-glucose <=> dTDP-4-oxo-6-deoxy-D-glucose + H2O (R06513, EC 4.2.1.46). Catalysed by dTDP-glucose 4,6-dehydratase: BN855_21860, rffG (BN855_40000).
3. dTDP-4-oxo-6-deoxy-D-glucose <=> dTDP-4-dehydro-beta-L-rhamnose (R06514, EC 5.1.3.13). Catalysed by dTDP-4-dehydrorhamnose 3,5-epimerase: rfbC (BN855_21830).
4. dTDP-4-dehydro-beta-L-rhamnose => dTDP-L-rhamnose. dTDP-L-rhamnose + NADP+ <=> dTDP-4-dehydro-beta-L-rhamnose + NADPH + H+ (R02777, EC 1.1.1.133). Catalysed by dTDP-4-dehydrorhamnose reductase: rfbD (BN855_21850).

[Further reactions]
* D-Glucose 1-phosphate <=> D-Glucose 6-phosphate (R08639, EC 5.4.2.2). Catalysed by phosphoglucomutase: pgm (BN855_6850).
* 1D-myo-Inositol 3-phosphate => myo-Inositol. 1D-myo-Inositol 3-phosphate + H2O <=> myo-Inositol + Orthophosphate (R01187, EC 3.1.3.25). Catalysed by myo-inositol-1(or 4)-monophosphatase: suhB (BN855_26350).
* myo-Inositol => 2,4,6/3,5-Pentahydroxycyclohexanone. myo-Inositol + NAD+ <=> 2,4,6/3,5-Pentahydroxycyclohexanone + NADH + H+ (R01183, EC 1.1.1.18). Catalysed by myo-inositol 2-dehydrogenase / D-chiro-inositol 1-dehydrogenase: BN855_45000, BN855_45080.
* D-Glucose => D-Glucose 6-phosphate. ATP + D-Glucose <=> ADP + D-Glucose 6-phosphate (R00299, EC 2.7.1.2). Catalysed by glucokinase: glk (BN855_24920).

[Compounds on the reference map, across all species]
D-Glucose; D-Glucose 6-phosphate; D-Glucose 1-phosphate; myo-Inositol; Streptomycin; dTDP-4-dehydro-beta-L-rhamnose; 2,4,6/3,5-Pentahydroxycyclohexanone; dTDP-glucose; Streptidine 6-phosphate; Streptomycin 6-phosphate; 1-Amino-1-deoxy-scyllo-inositol; Dihydrostreptomycin 6-phosphate; 1-Amino-1-deoxy-scyllo-inositol 4-phosphate; 1-Guanidino-1-deoxy-scyllo-inositol 4-phosphate; 1D-1-Guanidino-3-amino-1,3-dideoxy-scyllo-inositol; dTDP-L-rhamnose; dTDP-L-dihydrostreptose; 1D-myo-Inositol 3-phosphate; 1-Guanidino-1-deoxy-scyllo-inositol; 1D-1-Guanidino-1-deoxy-3-dehydro-scyllo-inositol; O-(1->4)-alpha-L-Dihydrostreptosyl-streptidine 6-phosphate; NDP-N-methyl-L-glucosamine; N1-Amidinostreptamine 6-phosphate; dTDP-4-oxo-6-deoxy-D-glucose

[Modules complete in this genome]
* dTDP-L-Rha biosynthesis, Glc-1P => dTDP-L-Rha (M00793)

[Related pathways]
* Polyketide sugar unit biosynthesis
